Pathway: Biosynthesis of amino acids - Mya arenaria (softshell)
KEGG pathway maea01230
Organism: Mya arenaria (softshell) (Eukaryotes > Animals > other Protostomes > Mollusks)
Genes are placed on KEGG's reference pathway by orthology. The organism may not use every step.
Only part of this genome's gene assignments is listed here.
Class: Pathway map

Glycolysis, core module involving three-carbon compounds (module M00002, complete in this genome)
1. Glycerone phosphate <=> D-Glyceraldehyde 3-phosphate. D-Glyceraldehyde 3-phosphate <=> Glycerone phosphate (R01015, EC 5.3.1.1). Catalysed by triosephosphate isomerase (TIM): 128245398.
2. D-Glyceraldehyde 3-phosphate <=> 3-Phospho-D-glyceroyl phosphate. Reaction R01061 or R01063.
3. 3-Phospho-D-glyceroyl phosphate <=> 3-Phospho-D-glycerate. ATP + 3-Phospho-D-glycerate <=> ADP + 3-Phospho-D-glyceroyl phosphate (R01512, EC 2.7.2.3). Catalysed by phosphoglycerate kinase: 128229071.
4. 3-Phospho-D-glycerate <=> 2-Phospho-D-glycerate. 2-Phospho-D-glycerate <=> 3-Phospho-D-glycerate (R01518, EC 5.4.2.11). Catalysed by 2,3-bisphosphoglycerate-dependent phosphoglycerate mutase: 128210195.
5. 2-Phospho-D-glycerate <=> Phosphoenolpyruvate. 2-Phospho-D-glycerate <=> Phosphoenolpyruvate + H2O (R00658, EC 4.2.1.11). Catalysed by enolase 4: 128228574.
6. Phosphoenolpyruvate => Pyruvate. ATP + Pyruvate <=> ADP + Phosphoenolpyruvate (R00200, EC 2.7.1.40). Catalysed by pyruvate kinase: 128221201.

Pentose phosphate pathway, non-oxidative phase, fructose-6P => ribose-5P (module M00007, complete in this genome)
1. D-Fructose 6-phosphate + D-Glyceraldehyde 3-phosphate <=> D-Erythrose 4-phosphate + D-Xylulose 5-phosphate (R01067, EC 2.2.1.1). Catalysed by transketolase: 128216848.
2. D-Erythrose 4-phosphate + D-Fructose 6-phosphate <=> Sedoheptulose 7-phosphate + D-Glyceraldehyde 3-phosphate. Sedoheptulose 7-phosphate + D-Glyceraldehyde 3-phosphate <=> D-Erythrose 4-phosphate + D-Fructose 6-phosphate (R08575, EC 2.2.1.2). Catalysed by transaldolase: 128239187.
3. Sedoheptulose 7-phosphate + D-Glyceraldehyde 3-phosphate <=> D-Ribose 5-phosphate + D-Xylulose 5-phosphate (R01641, EC 2.2.1.1). Catalysed by transketolase: 128216848.
4. D-Xylulose 5-phosphate <=> D-Ribulose 5-phosphate. D-Ribulose 5-phosphate <=> D-Xylulose 5-phosphate (R01529, EC 5.1.3.1). Catalysed by ribulose-phosphate 3-epimerase: 128234689.
5. D-Ribulose 5-phosphate <=> D-Ribose 5-phosphate. Reaction R01056.

Serine biosynthesis, glycerate-3P => serine (module M00020, complete in this genome)
1. 3-Phospho-D-glycerate <=> 3-Phosphonooxypyruvate. 3-Phospho-D-glycerate + NAD+ <=> 3-Phosphonooxypyruvate + NADH + H+ (R01513, EC 1.1.1.95). Catalysed by D-3-phosphoglycerate dehydrogenase / 2-oxoglutarate reductase: 128239203.
2. 3-Phosphonooxypyruvate <=> O-Phospho-L-serine. O-Phospho-L-serine + 2-Oxoglutarate <=> 3-Phosphonooxypyruvate + L-Glutamate (R04173, EC 2.6.1.52). Catalysed by phosphoserine aminotransferase: 128217174.
3. O-Phospho-L-serine => L-Serine. O-Phospho-L-serine + H2O <=> L-Serine + Orthophosphate (R00582, EC 3.1.3.3). Catalysed by phosphoserine phosphatase: 128216543.

Cysteine biosynthesis, homocysteine + serine => cysteine (module M00338, complete in this genome)
1. L-Serine + L-Homocysteine => L-Cystathionine. L-Serine + L-Homocysteine <=> L-Cystathionine + H2O (R01290, EC 4.2.1.22). Catalysed by cystathionine beta-synthase: 128234259.
2. L-Cystathionine => L-Cysteine. L-Cystathionine + H2O <=> L-Cysteine + Ammonia + 2-Oxobutanoate (R01001, EC 4.4.1.1). Catalysed by cystathionine gamma-lyase: 128244843.

Citrate cycle, first carbon oxidation, oxaloacetate => 2-oxoglutarate (module M00010, complete in this genome)
1. Oxaloacetate + Acetyl-CoA => Citrate. Citrate + CoA <=> Acetyl-CoA + H2O + Oxaloacetate (R00351, EC 2.3.3.1). Catalysed by citrate synthase: 128231217.
2. Citrate => Isocitrate. Reaction R01325 then R01900 or R01324.
3. Isocitrate => 2-Oxoglutarate. Isocitrate + NAD+ <=> 2-Oxoglutarate + CO2 + NADH + H+ (R00709, EC 1.1.1.41). Catalysed by isocitrate dehydrogenase (NAD+): 128222906.

Proline biosynthesis, glutamate => proline (module M00015, complete in this genome)
1. L-Glutamate => L-Glutamyl 5-phosphate. ATP + L-Glutamate <=> ADP + L-Glutamyl 5-phosphate (R00239, EC 2.7.2.11). Catalysed by delta-1-pyrroline-5-carboxylate synthetase: 128211639.
2. L-Glutamyl 5-phosphate => L-Glutamate 5-semialdehyde. L-Glutamate 5-semialdehyde + Orthophosphate + NADP+ <=> L-Glutamyl 5-phosphate + NADPH + H+ (R03313, EC 1.2.1.41). Catalysed by delta-1-pyrroline-5-carboxylate synthetase: 128211639.
3. L-Glutamate 5-semialdehyde => (S)-1-Pyrroline-5-carboxylate. L-Glutamate 5-semialdehyde <=> (S)-1-Pyrroline-5-carboxylate + H2O (R03314). Non-enzymatic.
4. (S)-1-Pyrroline-5-carboxylate => L-Proline. Reaction R01251.

Urea cycle (module M00029, partly present)
1. Ammonia => Carbamoyl phosphate. Reaction R00149.
2. Carbamoyl phosphate + L-Ornithine => L-Citrulline. Reaction R01398.
3. L-Citrulline + L-Aspartate => N-(L-Arginino)succinate. ATP + L-Citrulline + L-Aspartate <=> AMP + Diphosphate + N-(L-Arginino)succinate (R01954, EC 6.3.4.5). Catalysed by argininosuccinate synthase: 128224218.
4. N-(L-Arginino)succinate => L-Arginine + Fumarate. N-(L-Arginino)succinate <=> Fumarate + L-Arginine (R01086, EC 4.3.2.1). Catalysed by argininosuccinate lyase: 128232527.
5. L-Arginine => L-Ornithine + Urea. L-Arginine + H2O <=> L-Ornithine + Urea (R00551, EC 3.5.3.1). Catalysed by arginase: 128207402, 128207584.

Further reactions
3-Methyl-2-oxobutanoic acid <=> L-Valine. L-Valine + 2-Oxoglutarate <=> 3-Methyl-2-oxobutanoic acid + L-Glutamate (R01214, EC 2.6.1.42). Catalysed by branched-chain amino acid aminotransferase: 128231606.
(S)-3-Methyl-2-oxopentanoic acid <=> L-Isoleucine. L-Isoleucine + 2-Oxoglutarate <=> (S)-3-Methyl-2-oxopentanoic acid + L-Glutamate (R02199, EC 2.6.1.42). Catalysed by branched-chain amino acid aminotransferase: 128231606.
meso-2,6-Diaminoheptanedioate => L-Lysine. meso-2,6-Diaminoheptanedioate <=> L-Lysine + CO2 (R00451, EC 4.1.1.20). Catalysed by diaminopimelate decarboxylase: 128208963.
L-Homocysteine => L-Methionine. 5-Methyltetrahydrofolate + L-Homocysteine <=> Tetrahydrofolate + L-Methionine (R00946, EC 2.1.1.13). Catalysed by 5-methyltetrahydrofolate--homocysteine methyltransferase: 128208185.
L-Threonine => 2-Oxobutanoate. L-Threonine <=> 2-Oxobutanoate + Ammonia (R00996, EC 4.3.1.19). Catalysed by threonine dehydratase: 128214362; L-serine/L-threonine ammonia-lyase: 128231345.
D-Fructose 6-phosphate <=> D-Fructose 1,6-bisphosphate. ATP + D-Fructose 6-phosphate <=> ADP + D-Fructose 1,6-bisphosphate (R00756, EC 2.7.1.11). Catalysed by 6-phosphofructokinase 1: 128205382.
D-Fructose 1,6-bisphosphate <=> D-Glyceraldehyde 3-phosphate. D-Fructose 1,6-bisphosphate <=> Glycerone phosphate + D-Glyceraldehyde 3-phosphate (R01068, EC 4.1.2.13). Catalysed by fructose-bisphosphate aldolase, class I: 128231699, 128231979.
Phenylpyruvate => L-Phenylalanine. L-Phenylalanine + 2-Oxoglutarate <=> Phenylpyruvate + L-Glutamate (R00694, EC 2.6.1.1). Catalysed by aspartate aminotransferase, cytoplasmic: 128211564; aspartate aminotransferase, mitochondrial: 128243591.
3-(4-Hydroxyphenyl)pyruvate => L-Tyrosine. L-Tyrosine + 2-Oxoglutarate <=> 3-(4-Hydroxyphenyl)pyruvate + L-Glutamate (R00734, EC 2.6.1.1). Catalysed by aspartate aminotransferase, cytoplasmic: 128211564; aspartate aminotransferase, mitochondrial: 128243591.
O-Acetyl-L-serine + Hydrogen sulfide => L-Cysteine. O-Acetyl-L-serine + Hydrogen sulfide <=> L-Cysteine + Acetate (R00897, EC 2.5.1.47). Catalysed by cysteine synthase: 128209773.
D-Ribose 5-phosphate => 5-Phospho-alpha-D-ribose 1-diphosphate. ATP + D-Ribose 5-phosphate <=> AMP + 5-Phospho-alpha-D-ribose 1-diphosphate (R01049, EC 2.7.6.1). Catalysed by ribose-phosphate pyrophosphokinase: 128228097.
Pyruvate => Oxaloacetate. ATP + Pyruvate + HCO3- <=> ADP + Orthophosphate + Oxaloacetate (R00344, EC 6.4.1.1). Catalysed by pyruvate carboxylase: 128207254.
L-Aspartate <=> Oxaloacetate. L-Aspartate + 2-Oxoglutarate <=> Oxaloacetate + L-Glutamate (R00355, EC 2.6.1.1). Catalysed by aspartate aminotransferase, cytoplasmic: 128211564; aspartate aminotransferase, mitochondrial: 128243591.
L-Aspartate => L-Asparagine. ATP + L-Aspartate + L-Glutamine + H2O <=> AMP + Diphosphate + L-Asparagine + L-Glutamate (R00578, EC 6.3.5.4). Catalysed by asparagine synthase (glutamine-hydrolysing): 128232220.
L-Glutamate => L-Glutamine. ATP + L-Glutamate + Ammonia <=> ADP + Orthophosphate + L-Glutamine (R00253, EC 6.3.1.2). Catalysed by glutamine synthetase: 128224287.
L-Threonine <=> Glycine. L-Threonine <=> Glycine + Acetaldehyde (R00751, EC 4.1.2.48). Catalysed by threonine aldolase: 128211068.
L-Serine => Pyruvate. L-Serine <=> Pyruvate + Ammonia (R00220, EC 4.3.1.17, 4.3.1.19). Catalysed by threonine dehydratase: 128214362; L-serine/L-threonine ammonia-lyase: 128231345.
O-Phospho-L-serine => L-Cysteine. O-Phospho-L-serine + Hydrogen sulfide <=> L-Cysteine + Orthophosphate (R07274, EC 2.5.1.47). Catalysed by cysteine synthase: 128209773.
L-Phenylalanine => L-Tyrosine. Tetrahydrobiopterin + L-Phenylalanine + Oxygen <=> Dihydrobiopterin + L-Tyrosine + H2O (R01795, EC 1.14.16.1). Catalysed by phenylalanine-4-hydroxylase: 128238366.
L-Leucine <=> 4-Methyl-2-oxopentanoate. L-Leucine + 2-Oxoglutarate <=> 4-Methyl-2-oxopentanoate + L-Glutamate (R01090, EC 2.6.1.42). Catalysed by branched-chain amino acid aminotransferase: 128231606.

Other genes on the map
128237296: glutamate synthase (NADH) [K00264; EC 1.4.1.14]

Modules complete in this genome
Serine biosynthesis, glycerate-3P => serine (M00020)
Cysteine biosynthesis, homocysteine + serine => cysteine (M00338)
Citrate cycle, first carbon oxidation, oxaloacetate => 2-oxoglutarate (M00010)
Glycolysis, core module involving three-carbon compounds (M00002)
PRPP biosynthesis, ribose-5P => PRPP (M00005)
Pentose phosphate pathway, non-oxidative phase, fructose-6P => ribose-5P (M00007)
Proline biosynthesis, glutamate => proline (M00015)
